Lactobacillus tucceti DSM 20183 (Tjmoutinho/Lactobacillus): Propanoate metabolism
Organism: Companilactobacillus tucceti
7 reactions and 9 genes.
The model file names no subsystems; reactions are grouped by the subsystem or pathway that their identifiers have in BiGG, VMH, KEGG or MetaCyc, so a group may be only a fragment of its pathway.

- Pyruvate + D-methylmalonyl-CoA ⇌ Oxaloacetate + Propionyl-CoA in the cytosol. (S)-2-Methyl-3-oxopropanoyl-CoA:pyruvate carboxyltransferase (EC 2.1.3.1), encoded by 1423811_._3_._peg_._916.
- Pyruvate + Malonyl-CoA ⇌ Acetyl-CoA + Oxaloacetate in the cytosol. Malonyl-CoA:pyruvate carboxytransferase (EC 2.1.3.1), encoded by 1423811_._3_._peg_._916.
- Phosphate + Propionyl-CoA ⇌ CoA + Propionyl phosphate in the cytosol. propanoyl-CoA:phosphate propanoyltransferase (EC 2.3.1.-, 2.3.1.222, 2.3.1.8), encoded by 1423811_._3_._peg_._1130.
- ATP + Propionate ⇌ ADP + Propionyl phosphate in the cytosol. ATP:propanoate phosphotransferase (EC 2.7.2.1, 2.7.2.15), encoded by 1423811_._3_._peg_._1344 or 1423811_._3_._peg_._679.
- NADP + CoA + 3-Oxopropanoate ⇌ NADPH + H+ + Malonyl-CoA in the cytosol. 3-oxopropanoate:NADP+ oxidoreductase (CoA-malonylating) (EC 1.2.1.-, 1.2.1.18, 1.2.1.75), encoded by 1423811_._3_._peg_._1301.
- H2O + D-methylmalonyl-CoA ⇌ CoA + H+ + Methylmalonate in the cytosol. (S)-Methylmalonyl-CoA hydrolase (EC 3.1.2.17), encoded by 1423811_._3_._peg_._209.
- NAD + 2-Hydroxybutyrate ⇌ NADH + H+ + 2-Oxobutyrate in the cytosol. 2-Hydroxybutyrate:NAD+ oxidoreductase (EC 1.1.1.27), encoded by 1423811_._3_._peg_._1547 or 1423811_._3_._peg_._1671 or 1423811_._3_._peg_._355.